A KEGG organism pathway
Organism: Amedibacterium intestinale 9CBEGH2 (Prokaryotes > Bacteria > other Bacillota > Amedibacterium)
Genes are placed on KEGG's reference pathway by orthology. The organism may not use every step.

[Reaction sequence 1]
(1) D-Fructose 6-phosphate => D-Glucosamine 6-phosphate. L-Glutamine + D-Fructose 6-phosphate <=> L-Glutamate + D-Glucosamine 6-phosphate (R00768, EC 2.6.1.16). Catalysed by glutamine---fructose-6-phosphate transaminase (isomerizing): glmS (A9CBEGH2_16680).
(2) D-Glucosamine 6-phosphate => alpha-D-Glucosamine 1-phosphate. alpha-D-Glucosamine 1-phosphate <=> D-Glucosamine 6-phosphate (R02060, EC 5.4.2.10). Catalysed by phosphoglucosamine mutase: glmM (A9CBEGH2_16360).
(3) alpha-D-Glucosamine 1-phosphate => N-Acetyl-alpha-D-glucosamine 1-phosphate. Acetyl-CoA + alpha-D-Glucosamine 1-phosphate <=> CoA + N-Acetyl-alpha-D-glucosamine 1-phosphate (R05332, EC 2.3.1.157). Catalysed by bifunctional UDP-N-acetylglucosamine pyrophosphorylase / glucosamine-1-phosphate N-acetyltransferase: glmU (A9CBEGH2_20120).
(4) N-Acetyl-alpha-D-glucosamine 1-phosphate => UDP-N-acetyl-alpha-D-glucosamine. UTP + N-Acetyl-alpha-D-glucosamine 1-phosphate <=> Diphosphate + UDP-N-acetyl-alpha-D-glucosamine (R00416, EC 2.7.7.23). Catalysed by bifunctional UDP-N-acetylglucosamine pyrophosphorylase / glucosamine-1-phosphate N-acetyltransferase: glmU.
(5) UDP-N-acetyl-alpha-D-glucosamine => UDP-N-acetyl-3-(1-carboxyvinyl)-D-glucosamine. Phosphoenolpyruvate + UDP-N-acetyl-alpha-D-glucosamine <=> UDP-N-acetyl-3-(1-carboxyvinyl)-D-glucosamine + Orthophosphate (R00660, EC 2.5.1.7). Catalysed by UDP-N-acetylglucosamine 1-carboxyvinyltransferase: murA2 (A9CBEGH2_17710).
(6) UDP-N-acetyl-3-(1-carboxyvinyl)-D-glucosamine => UDP-N-acetylmuramate. UDP-N-acetylmuramate + NAD+ <=> UDP-N-acetyl-3-(1-carboxyvinyl)-D-glucosamine + NADH + H+ (R03191, EC 1.3.1.98). Catalysed by UDP-N-acetylmuramate dehydrogenase: murB1 (A9CBEGH2_10900). Alternatively: UDP-N-acetylmuramate + NADP+ <=> UDP-N-acetyl-3-(1-carboxyvinyl)-D-glucosamine + NADPH + H+ (R03192, EC 1.3.1.98). Catalysed by UDP-N-acetylmuramate dehydrogenase: murB1.

[Reaction sequence 2]
(1) UDP-glucose => UDP-glucuronate. UDP-glucose + H2O + 2 NAD+ <=> UDP-glucuronate + 2 NADH + 2 H+ (R00286, EC 1.1.1.22). Catalysed by UDPglucose 6-dehydrogenase: ugd (A9CBEGH2_21850).
(2) UDP-glucuronate <=> UDP-D-galacturonate (R01385, EC 5.1.3.6). Catalysed by UDP-glucuronate 4-epimerase: A9CBEGH2_21840.

[Reaction sequence 3]
(1) UDP-glucose <=> UDP-alpha-D-galactose (R00291, EC 5.1.3.2). Catalysed by UDP-glucose 4-epimerase: galE (A9CBEGH2_22290).
(2) UDP-alpha-D-galactose <=> UDP-alpha-D-galactofuranose (R00505, EC 5.4.99.9). Catalysed by UDP-galactopyranose mutase: A9CBEGH2_11190.

[Reaction sequence 4 (genes listed for only part of it)]
(1) alpha-D-Glucose => alpha-D-Glucose 6-phosphate. ATP + alpha-D-Glucose <=> ADP + alpha-D-Glucose 6-phosphate (R01786, EC 2.7.1.2). Catalysed by glucokinase: glcK_1 (A9CBEGH2_12930), glcK_2 (A9CBEGH2_15880), A9CBEGH2_18310, glcK_3 (A9CBEGH2_20510).
(2) alpha-D-Glucose 6-phosphate => D-Glucose 1-phosphate. D-Glucose 1-phosphate <=> alpha-D-Glucose 6-phosphate (R00959, EC 5.4.2.2). Catalysed by phosphoglucomutase: pgcA (A9CBEGH2_24130).
(3) D-Glucose 1-phosphate => UDP-glucose. Reaction R00289. No gene is listed for this step.

[Further reactions]
- D-Fructose 6-phosphate <=> D-Mannose 6-phosphate. D-Mannose 6-phosphate <=> D-Fructose 6-phosphate (R00772, EC 5.3.1.8). Catalysed by mannose-6-phosphate isomerase: A9CBEGH2_06050, A9CBEGH2_12630, pmi (A9CBEGH2_12790).
- dTDP-4-dehydro-beta-L-rhamnose => dTDP-L-rhamnose. dTDP-L-rhamnose + NADP+ <=> dTDP-4-dehydro-beta-L-rhamnose + NADPH + H+ (R02777, EC 1.1.1.133). Catalysed by dTDP-4-dehydrorhamnose reductase: A9CBEGH2_12760.
- 1,6-Anhydro-N-acetyl-beta-muramate => N-Acetylmuramic acid 6-phosphate. ATP + 1,6-Anhydro-N-acetyl-beta-muramate + H2O <=> ADP + N-Acetylmuramic acid 6-phosphate (R12755, EC 2.7.1.170). Catalysed by anhydro-N-acetylmuramic acid kinase: anmK (A9CBEGH2_19510).
- D-Glucose 1-phosphate => ADP-glucose. ATP + D-Glucose 1-phosphate <=> Diphosphate + ADP-glucose (R00948, EC 2.7.7.27). Catalysed by glucose-1-phosphate adenylyltransferase: glgD (A9CBEGH2_15340), glgC (A9CBEGH2_15350).
- alpha-D-Glucose 6-phosphate <=> D-Fructose 6-phosphate (R13199, EC 5.3.1.9). Catalysed by glucose-6-phosphate isomerase: pgi (A9CBEGH2_02380).
- UDP-L-arabinose <=> UDP-L-arabinofuranose (R09009, EC 5.4.99.9). Catalysed by UDP-galactopyranose mutase: A9CBEGH2_11190.

Name of this pathway: Biosynthesis of nucleotide sugars - Amedibacterium intestinale 9CBEGH2
KEGG pathway absi01250
Class: Pathway map

[Modules complete in this genome]
- UDP-GlcNAc biosynthesis, prokaryotes, Fru-6P => UDP-GlcNAc (M00909)
- UDP-MurNAc biosynthesis, Fru-6P => UDP-MurNAc (M00995)
- UDP-GlcA/GalA biosynthesis, UDP-Glc => UDP-GlcA => UDP-GalA (M00999)
- UDP-Galf biosynthesis, UDP-Glc => UDP-Galf (M01004)
